A KEGG organism pathway
Organism: Streptococcus suis D9 (serotype 7) (Prokaryotes > Bacteria > Bacilli > Streptococcus)
Projected from a reference pathway through KEGG orthologs, so not all of it need apply to this organism.

Reactions
  Acetyl-CoA <=> Acetoacetyl-CoA. 2 Acetyl-CoA <=> CoA + Acetoacetyl-CoA (R00238, EC 2.3.1.9). Catalysed by acetyl-CoA C-acetyltransferase: atoB (SSUD9_1649).
  Acetoacetyl-CoA + Acetyl-CoA => (S)-3-Hydroxy-3-methylglutaryl-CoA. (S)-3-Hydroxy-3-methylglutaryl-CoA + CoA <=> Acetyl-CoA + H2O + Acetoacetyl-CoA (R01978, EC 2.3.3.10). Catalysed by hydroxymethylglutaryl-CoA synthase: SSUD9_1650.
  Pyruvate => Acetyl-CoA. Acetyl-CoA + Formate <=> CoA + Pyruvate (R00212, EC 2.3.1.54). Catalysed by formate C-acetyltransferase: pfl (SSUD9_0205).
  Pyruvate => (S)-2-Acetolactate. (S)-2-Acetolactate + CO2 <=> 2 Pyruvate (R00226, EC 2.2.1.6). Catalysed by acetolactate synthase I/II/III large subunit: SSUD9_1914; acetolactate synthase I/III small subunit: ilvH (SSUD9_1913).
  (S)-2-Acetolactate => (R)-Acetoin. (S)-2-Acetolactate <=> (R)-Acetoin + CO2 (R02948, EC 4.1.1.5). Catalysed by acetolactate decarboxylase: aldB (SSUD9_1502).
  Butanal => Butanoyl-CoA. Butanal + CoA + NAD+ <=> Butanoyl-CoA + NADH + H+ (R01172, EC 1.2.1.10). Catalysed by acetaldehyde dehydrogenase / alcohol dehydrogenase: SSUD9_0306.

Compounds on the reference map, across all species
Pyruvate; Acetyl-CoA; L-Glutamate; 2-Oxoglutarate; Succinate; Succinyl-CoA; Fumarate; Methanol; Butanoyl-CoA; Acetoacetate; Acetone; Succinate semialdehyde; Butanoic acid; Acetoacetyl-CoA; 4-Aminobutanoate; (S)-3-Hydroxy-3-methylglutaryl-CoA; (R)-Malate; Diacetyl; (R)-Acetoin; Crotonoyl-CoA; 4-Hydroxybutanoic acid; (R)-3-Hydroxybutanoate; (S)-3-Hydroxybutanoyl-CoA; Maleic acid; Butanal; (S)-Acetoin; Propan-2-ol; Vinylacetyl-CoA; Glutaconyl-1-CoA; Butanoylphosphate; 2-Hydroxyglutarate; (R,R)-Butane-2,3-diol; (S,S)-Butane-2,3-diol; 2-Hydroxyglutaryl-CoA; (R)-3-Hydroxybutanoyl-CoA; (R)-3-((R)-3-Hydroxybutanoyloxy)butanoate; (S)-2-Acetolactate; 1-Butanol; Poly-beta-hydroxybutyrate; 3-Butynoate; 3-Butyn-1-al; 3-Butyn-1-ol; 4-Hydroxybutyryl-CoA; Methyl acetate; meso-2,3-Butanediol; Propane; Butane

Name of this pathway: Butanoate metabolism - Streptococcus suis D9 (serotype 7)
KEGG pathway ssq00650
Class: Metabolism > Carbohydrate metabolism

Related pathways
  Glycolysis / Gluconeogenesis; Citrate cycle (TCA cycle); Alanine, aspartate and glutamate metabolism; Arginine and proline metabolism; Pyruvate metabolism; Vitamin B6 metabolism
